Gut microbiome atlas model msp_0070: Propanoate metabolism
Organism: Akkermansia muciniphila 2 (metagenomic species pangenome msp_0070)
6 reactions.
The model file names no subsystems; reactions are grouped by the subsystem or pathway that their identifiers have in BiGG, VMH, KEGG or MetaCyc, so a group may be only a fragment of its pathway.

- Pyruvate + Malonyl-CoA <=> Acetyl-CoA + Oxaloacetate in the cytosol. Malonyl-CoA:pyruvate carboxyltransferase (EC 2.1.3.1), no gene assigned.
- Glycerone-phosphate => Phosphate + H+ + 2-Oxopropanal in the cytosol. Glycerone-phosphate phospho-lyase (EC 4.2.3.3), no gene assigned.
- CoA + 2-Oxobutyrate => Formate + Propionyl-CoA in the cytosol. Acetyl-CoA:formate C-acetyltransferase (EC 2.3.1.54), no gene assigned.
- Phosphate + H+ + Propionyl-CoA <=> CoA + Propionyl phosphate in the cytosol. acetyl-CoA:phosphate acetyltransferase (EC 2.3.1.8), no gene assigned.
- Propionyl-CoA + Electron-transferring flavoprotein <=> Acrylyl-CoA + Reduced electron-transferring flavoprotein in the cytosol. Propanoyl-CoA:(acceptor) 2,3-oxidoreductase (EC 1.3.99.3), no gene assigned.
- CoA + 2-Oxobutyrate + 2 Oxidizedferredoxin <=> CO2 + 2 H+ + Propionyl-CoA + 2 Reducedferredoxin in the cytosol. 2-oxobutanoate:ferredoxin 2-oxidoreductase (CoA-propanoylating) (EC 1.2.7.1, 1.2.7.2), no gene assigned.